Cardiolipin Biosynthesis CL(a-13:0/i-14:0/i-12:0/a-13:0) (SMP0046007, PW046913)

Organism: Homo sapiens
Category: Disease

Steps
1. NADH + Dihydroxyacetone phosphate + Hydrogen Ion => NAD + Glycerol 3-phosphate; enzyme: Glycerol-3-phosphate dehydrogenase [NAD(+)], cytoplasmic (GPD1)
2. Anteisotridecanoyl-CoA + Glycerol 3-phosphate => Coenzyme A + LPA(a-13:0/0:0); enzyme: Glycerol-3-phosphate acyltransferase 1, mitochondrial (GPAM)
3. LPA(a-13:0/0:0) + Isotetradecanoyl-CoA => Coenzyme A + PA(a-13:0/i-14:0); enzyme: 1-acyl-sn-glycerol-3-phosphate acyltransferase epsilon (AGPAT5)
4. Cytidine triphosphate + PA(a-13:0/i-14:0) => CDP-DG(a-13:0/i-14:0) + Pyrophosphate; enzyme: Phosphatidate cytidylyltransferase 2 (CDS2); EC 2.7.7.41
5. CDP-DG(a-13:0/i-14:0) + Glycerol 3-phosphate => Cytidine monophosphate + PGP(a-13:0/i-14:0); enzyme: CDP-diacylglycerol--glycerol-3-phosphate 3-phosphatidyltransferase, mitochondrial (PGS1); EC 2.7.8.5
6. Water + PGP(a-13:0/i-14:0) => PG(a-13:0/i-14:0) + Phosphate; enzyme: Phosphatidylglycerophosphatase and protein-tyrosine phosphatase 1 (PTPMT1)
7. CDP-DG(i-12:0/a-13:0) + PG(a-13:0/i-14:0) => Cytidine monophosphate + CL(a-13:0/i-14:0/i-12:0/a-13:0); enzyme: Cardiolipin synthase (CRLS1)

Linked pathways
Glycolysis via Dihydroxyacetone phosphate

Proteins
Phosphatidate cytidylyltransferase 2 (CDS2, O95674); Cardiolipin synthase (CRLS1, Q9UJA2); CDP-diacylglycerol--glycerol-3-phosphate 3-phosphatidyltransferase, mitochondrial (PGS1, Q32NB8); Glycerol-3-phosphate acyltransferase 1, mitochondrial (GPAM, Q9HCL2); Glycerol-3-phosphate dehydrogenase [NAD(+)], cytoplasmic (GPD1, P21695); Phosphatidylglycerophosphatase and protein-tyrosine phosphatase 1 (PTPMT1, Q8WUK0); 1-acyl-sn-glycerol-3-phosphate acyltransferase epsilon (AGPAT5, Q9NUQ2)

Metabolites
Anteisotridecanoyl-CoA; CDP-DG(a-13:0/i-14:0); CDP-DG(i-12:0/a-13:0); CL(a-13:0/i-14:0/i-12:0/a-13:0); Coenzyme A; Cytidine monophosphate; Cytidine triphosphate; Dihydroxyacetone phosphate; Glycerol 3-phosphate; Hydrogen Ion; Isotetradecanoyl-CoA; LPA(a-13:0/0:0); NAD; NADH; PA(a-13:0/i-14:0); PG(a-13:0/i-14:0); PGP(a-13:0/i-14:0); Phosphate; Pyrophosphate; Water

Summary
Cardiolipin (CL) is an important component of the inner mitochondrial membrane where it constitutes about 20% of the total lipid composition. It is essential for the optimal function of numerous enzymes that are involved in mitochondrial energy metabolism. (Wikipedia) Cardiolipin biosynthesis occurs mainly in the mitochondria, but there also exists an alternative synthesis route for CDP-diacylglycerol that takes place in the endoplasmic reticulum. This second route may supplement this pathway. All membrane-localized enzymes are coloured dark green in the image. First, dihydroxyacetone phosphate (or glycerone phosphate) from glycolysis is used by the cytosolic enzyme glycerol-3-phosphate dehydrogenase [NAD(+)] to synthesize sn-glycerol 3-phosphate. Second, the mitochondrial outer membrane enzyme glycerol-3-phosphate acyltransferase esterifies an acyl-group to the sn-1 position of sn-glycerol 3-phosphate to form 1-acyl-sn-glycerol 3-phosphate (lysophosphatidic acid or LPA). Third, the enzyme 1-acyl-sn-glycerol-3-phosphate acyltransferase converts LPA into phosphatidic acid (PA or 1,2-diacyl-sn-glycerol 3-phosphate) by esterifying an acyl-group to the sn-2 position of the glycerol backbone. PA is then transferred to the inner mitochondrial membrane to continue cardiolipin synthesis. Fourth, magnesium-dependent phosphatidate cytidylyltransferase catalyzes the conversion of PA into CDP-diacylglycerol. Fifth, CDP-diacylglycerol--glycerol-3-phosphate 3-phosphatidyltransferase synthesizes phosphatidylglycerophosphate (PGP). Sixth, phosphatidylglycerophosphatase and protein-tyrosine phosphatase dephosphorylates PGP to form phosphatidylglycerol (PG). Last, cardiolipin synthase catalyzes the synthesis of cardiolipin by transferring a phosphatidyl group from a second CDP-diacylglycerol to PG. It requires a divalent metal cation cofactor. Newly synthesized cardiolipins undergo remodeling, a process carried out by the enzyme tafazzin. A mutated tafazzin gene disrupts this post-synthetic remodeling and causes Barth syndrome (BTHS), an X-linked human disease (PMID: 16973164). BTHS patients seem to lack acyl specificity and consequently, many potential cardiolipin species can exist (PMID: 16226238).

References
PMID 16678169, PMID 21173190, PMID 22409430, PMID 18238778, PMID 16460752, PMID 24549054, PMID 7772607, PMID 14702039, PMID 17974005